# Nitrotoluene degradation - Cellvibrio sp. PSBB023
KEGG pathway ceb00633
Organism: Cellvibrio sp. PSBB023 (Prokaryotes > Bacteria > other Gammaproteobacteria > Cellvibrio)
Derived from the reference map by orthology, which does not show that the pathway is active here.
Class: Metabolism > Xenobiotics biodegradation and metabolism

## Reactions
  Trinitrotoluene => 4-Hydroxylamino-2,6-dinitrotoluene. Trinitrotoluene + 2 NADPH + 2 H+ <=> 4-Hydroxylamino-2,6-dinitrotoluene + 2 NADP+ + H2O (R08014, EC 1.-.-.-). Catalysed by N-ethylmaleimide reductase: B0D95_17575.
  Trinitrotoluene => 4-Hydroxylamino-2,6-dinitrotoluene. Trinitrotoluene + 2 NADH + 2 H+ <=> 4-Hydroxylamino-2,6-dinitrotoluene + 2 NAD+ + H2O (R08017, EC 1.-.-.-). Catalysed by N-ethylmaleimide reductase: B0D95_17575.
  Trinitrotoluene => 2-Hydroxylamino-4,6-dinitrotoluene. Trinitrotoluene + 2 NADH + 2 H+ <=> 2-Hydroxylamino-4,6-dinitrotoluene + 2 NAD+ + H2O (R08042, EC 1.-.-.-). Catalysed by N-ethylmaleimide reductase: B0D95_17575.
